One subsystem of Path2Models BMID000000141405, a genome-scale metabolic model of Acinetobacter baumannii (strain AYE): 27 reactions and 35 genes.
The model assigns no subsystems; reactions are grouped by the KEGG pathway of their KEGG reaction, so a group may be only a fragment of its pathway. Arrows are two-way because the pipeline did not curate directions.

- H2O + heme b + Farnesyl diphosphate ⇌ diphosphate(3-) + ferroheme o in the intracellular. protoheme IX farnesyltransferase (EC 2.5.1.-), encoded by ABAYE1385 or MetaCyc_GJXF_1356_MONOMER. KEGG R07411.
- ATP + L-glutamate + tRNA(Glu) ⇌ diphosphate(3-) + AMP + L-glutamyl-tRNA(Glu) in the intracellular. L-glutamate:tRNA(Glu) ligase (AMP-forming) (EC 6.1.1.17, 6.1.1.24), encoded by ABAYE0277 or MetaCyc_GJXF_279_MONOMER or MetaCyc_GJXF_3406_MONOMER. KEGG R05578.
- H(+) + NADPH + L-glutamyl-tRNA(Glu) ⇌ (S)-4-amino-5-oxopentanoic acid zwitterion + NADP(+) + tRNA(Glu) in the intracellular. L-glutamate-semialdehyde: NADP+ oxidoreductase(L-glutamyl-tRNA(Glu)-forming) (EC 1.2.1.70), encoded by ABAYE2976 or MetaCyc_GJXF_2869_MONOMER. KEGG R04109.
- 5-aminolevulinate ⇌ (S)-4-amino-5-oxopentanoic acid zwitterion in the intracellular. (S)-4-Amino-5-oxopentanoate 4,5-aminomutase (EC 5.4.3.8), encoded by ABAYE1011 or MetaCyc_GJXF_996_MONOMER. KEGG R02272.
- H(+) + GTP + adenosylcobinamide phosphate(1-) ⇌ diphosphate(3-) + adenosylcobinamide-GDP in the intracellular. R05222 (EC 2.7.7.62), encoded by ABAYE1994 or MetaCyc_GJXF_1933_MONOMER. KEGG R05222.
- H(+) + GMP(3-) + adenosylcobalamin ⇌ adenosylcobinamide-GDP + alpha-ribazole in the intracellular. R05223 (EC 2.7.8.26), encoded by ABAYE1990 or MetaCyc_GJXF_1929_MONOMER. KEGG R05223.
- alpha-ribazole + phosphate ⇌ alpha-ribazole 5'-phosphate(2-) + H2O in the intracellular. R04594 (EC 3.1.3.73), encoded by ABAYE1992 or MetaCyc_GJXF_1931_MONOMER. KEGG R04594.
- H(+) + alpha-ribazole 5'-phosphate(2-) + nicotinate ⇌ 5,6-dimethylbenzimidazole + nicotinate beta-D-ribonucleotide in the intracellular. Nicotinate-nucleotide:dimethylbenzimidazole phospho-D-ribosyltransferase (EC 2.4.2.21), encoded by ABAYE1993 or MetaCyc_GJXF_1932_MONOMER. KEGG R04148.
- 2 H(+) + heme b ⇌ Fe(2+) + Protoporphyrin in the intracellular. protoheme ferro-lyase (protoporphyrin-forming) (EC 4.99.1.1), encoded by ABAYE3393 or MetaCyc_GJXF_3275_MONOMER. KEGG R00310.
- H(+) + 2 H(+) + siroheme ⇌ Fe(2+) + sirohydrochlorin in the intracellular. S-Adenosyl-L-methionine:uroporphyrin-III C-methyltransferase (EC 4.99.1.4), encoded by ABAYE0758 or MetaCyc_GJXF_762_MONOMER. KEGG R02864.
- H(+) + NADH(2-) + sirohydrochlorin ⇌ NAD(+) + dihydrosirohydrochlorin in the intracellular. S-Adenosyl-L-methionine:uroporphyrin-III C-methyltransferase (EC 1.3.1.76, 2.1.1.107), encoded by ABAYE0758. KEGG R03947.
- H(+) + 2 S-adenosyl-L-homocysteine + dihydrosirohydrochlorin ⇌ 2 S-adenosyl-L-methionine + uroporphyrinogen III(8-) in the intracellular. S-adenosyl-L-methionine:uroporphyrin-III C-methyltransferase (EC 2.1.1.107), encoded by ABAYE0758. KEGG R03194.
- 2 CO(2) + 2 5'-deoxyadenosine + protoporphyrinogen(2-) + 2 L-methionine zwitterion ⇌ 2 S-adenosyl-L-methionine + coproporphyrinogen III(4-) in the intracellular. coproporphyrinogen-III:S-adenosyl-L-methionine oxidoreductase(decarboxylating) (EC 1.3.99.22), encoded by ABAYE0674 or ABAYE3379 or ABAYE0378 or MetaCyc_GJXF_676_MONOMER. KEGG R06895.
- 2 H(+) + dioxygen + coproporphyrinogen III(4-) ⇌ 2 CO(2) + 2 H2O + protoporphyrinogen(2-) in the intracellular. Coproporphyrinogen:oxygen oxidoreductase(decarboxylating) (EC 1.3.3.3), encoded by ABAYE0378 or ABAYE0674 or ABAYE3379 or MetaCyc_GJXF_376_MONOMER. KEGG R03220.
- 4 H(+) + uroporphyrinogen III(8-) ⇌ 4 CO(2) + coproporphyrinogen III(4-) in the intracellular. Uroporphyrinogen-III carboxy-lyase (EC 4.1.1.37), encoded by ABAYE1106 or MetaCyc_GJXF_1085_MONOMER. KEGG R03197.
- 4 H(+) + uroporphyrinogen I ⇌ 4 CO(2) + coproporphyrinogen I in the intracellular. Uroporphyrinogen I carboxy-lyase (EC 4.1.1.37), encoded by ABAYE1106 or MetaCyc_GJXF_1085_MONOMER. KEGG R04972.
- 3 hydrogen peroxide + Protoporphyrin ⇌ protoporphyrinogen(2-) + 3 dioxygen in the intracellular. protoporphyrinogen-IX:oxygen oxidoreductase (EC 1.3.3.4), no gene assigned. KEGG R03222.
- H2O + uroporphyrinogen III(8-) ⇌ preuroporphyrinogen(8-) in the intracellular. Hydroxymethylbilane hydro-lyase(cyclizing) (EC 4.2.1.75), encoded by ABAYE3507. KEGG R03165.
- H2O + 4 porphobilinogen(1-) ⇌ 4 NH4(+) + preuroporphyrinogen(8-) in the intracellular. porphobilinogen:(4-[2-carboxyethyl]-3-[carboxymethyl]pyrrol-2-yl)methyltransferase (hydrolysing) (EC 2.5.1.61, 4.2.1.24, 4.3.1.8), encoded by ABAYE3508. KEGG R00084.
- H(+) + 2 H2O + porphobilinogen(1-) ⇌ 2 5-aminolevulinate in the intracellular. 5-aminolevulinate hydro-lyase (adding 5-aminolevulinate and cyclizing; porphobilinogen-forming) (EC 4.2.1.24), encoded by ABAYE2909 or MetaCyc_GJXF_2800_MONOMER. KEGG R00036.
- H(+) + ATP + Cob(I)yrinate a,c diamide ⇌ adenosylcob(III)yrinate a,c-diamide + triphosphate(4-) in the intracellular. ATP:cob(I)yrinic acid-a,c-diamide Cobeta-adenosyltransferase (EC 2.5.1.17), encoded by ABAYE0605. KEGG R05220.
- 4 H(+) + 4 ADP + adenosylcobyrate + 4 L-glutamate + 4 phosphate ⇌ adenosylcob(III)yrinate a,c-diamide + 4 H2O + 4 ATP + 4 L-glutamine zwitterion in the intracellular. R05225 (EC 6.3.5.10), encoded by MetaCyc_GJXF_2018_MONOMER. KEGG R05225.
- H(+) + cob(I)inamide + ATP ⇌ triphosphate(4-) + adenosylcobinamide in the intracellular. ATP:cobinamide Cobeta-adenosyltransferase (EC 2.5.1.17), encoded by ABAYE0605 or MetaCyc_GJXF_609_MONOMER. KEGG R07268.
- H(+) + ADP + adenosylcobinamide phosphate(1-) ⇌ ATP + adenosylcobinamide in the intracellular. R05221 (EC 2.7.1.156), encoded by ABAYE1994 or MetaCyc_GJXF_1933_MONOMER. KEGG R05221.
- H(+) + GTP + adenosylcobinamide ⇌ H(+) + GDP(2-) + adenosylcobinamide phosphate(1-) in the intracellular. R06558 (EC 2.7.1.156), encoded by ABAYE1994. KEGG R06558.
- H(+) + ADP + adenosylcobinamide phosphate(1-) + phosphate ⇌ (R)-1-ammoniopropan-2-yl phosphate(1-) + ATP + adenosylcobyrate in the intracellular. adenosylcobyric acid:(R)-1-aminopropan-2-yl phosphate ligase (EC 6.3.1.10), no gene assigned. KEGG R06529.
- H(+) + ATP + cob(I)alamin ⇌ triphosphate(4-) + adenosylcobalamin in the intracellular. ATP:cob(I)alamin Co-beta-adenosyltransferase (EC 2.5.1.17), encoded by MetaCyc_GJXF_609_MONOMER. KEGG R01492.

Subsystem: Porphyrin and chlorophyll metabolism